AGORA2 Streptococcus thermophilus CNRZ1066: Pyruvate metabolism
Organism: Streptococcus thermophilus CNRZ1066
15 reactions and 33 genes.

1. aldehyde dehydrogenase (aminoacetaldehyde, nad[c]), EC 1.2.1.3
   Aminoacetaldehyde + Water + Nicotinamide adenine dinucleotide <-> Glycine + 2 proton + Nicotinamide adenine dinucleotide - reduced  (cytosol)
   Genes: WP_041827167.1 or WP_041827111.1

2. acetaldehyde dehydrogenase (acetylating), EC 1.2.1.10
   Acetaldehyde + Coenzyme A + Nicotinamide adenine dinucleotide <-> Acetyl-CoA + proton + Nicotinamide adenine dinucleotide - reduced  (cytosol)
   Genes: STR_RS08830 or STR_RS08850 or STR_RS08840 or STR_RS08835

3. Acetyl-CoA:carbon-dioxide ligase (ADP-forming), EC 6.4.1.2
   Acetyl-CoA + Carboxybiotin-carboxyl-carrier protein -> Holocarboxylase (biotin covalent bound to Lys residue of apoC) + Malonyl-CoA  (cytosol)
   Genes: STR_RS02095 and STR_RS02090

4. phosphotransacetylase, EC 2.3.1.8
   Acetyl-CoA + hydrogenphosphate <-> Acetyl phosphate + Coenzyme A  (cytosol)
   Genes: STR_RS06825 or WP_011227420.1

5. acetate kinase, EC 2.7.2.1
   Acetate + ATP <-> Acetyl phosphate + ADP  (cytosol)
   Genes: H0506_RS08490 [WP_022096898.1] or STR_RS08715

6. (R)-Acetoin racemase
   (R)-Acetoin <-> (S)-Acetoin  (cytosol)
   Genes: rpe [WP_002946609.1] or STR_RS08410

7. alcohol dehydrogenase (glycerol), EC 1.1.1.1
   D-Glyceraldehyde + proton + Nicotinamide adenine dinucleotide - reduced <-> Glycerol + Nicotinamide adenine dinucleotide  (cytosol)
   Genes: STR_RS08850 or STR_RS08835 or WP_011225876.1 or STR_RS04380 or WP_037623252.1 or STR_RS08830 or STR_RS08840 or STR_RS04375 or STR_RS04385 or WP_011225875.1 or WP_011227149.1

8. L-Lactate dehydrogenase, irreversible
   2 Ferricytochrome c + L-lactate -> 2 Ferrocytochrome C + 2 proton + Pyruvate  (cytosol)
   Genes: H0506_RS03260 [WP_011227018.1] or WP_011227325.1 or STR_RS06050 or STR_RS03295

9. 2-aceto-2-hydroxybutanoate synthase, EC 2.2.1.6
   2-Oxobutanoate + proton + Pyruvate -> (S)-2-Aceto-2-hydroxybutanoate + Carbon dioxide  (cytosol)
   Genes: alsS [WP_002950643.1]

10. pyruvate formate lyase, EC 2.3.1.54
   Coenzyme A + Pyruvate -> Acetyl-CoA + Formate  (cytosol)
   Genes: STR_RS07795 or STR_RS07710

11. L-Lactate dehydrogenase (ubiquinone), EC 1.1.2.3
   L-lactate + Ubiquinone-8 -> Pyruvate + Ubiquinol-8  (cytosol)
   Genes: H0506_RS03260 [WP_011227018.1] or WP_011227325.1 or STR_RS06050 or STR_RS03295

12. L-Lactate dehydrogenase (menaquinone), EC 1.1.2.3
   L-lactate + Menaquinone 8 -> Menaquinol 8 + Pyruvate  (cytosol)
   Genes: STR_RS03295 or H0506_RS03260 [WP_011227018.1] or WP_011227325.1 or STR_RS06050

13. phosphoenolpyruvate carboxylase, reversible, EC 4.1.1.31
   proton + Oxaloacetate + hydrogenphosphate <-> Carbon dioxide + Water + Phosphoenolpyruvate  (cytosol)
   Genes: STR_RS03660 or WP_011227066.1

14. Hydroxyacylglutathione Hydrolase, EC 3.1.2.6
   Water + (R)-S-lactoylglutathionate(1-) -> Reduced glutathione + proton + D-lactate  (cytosol)
   Genes: STR_RS04100

15. Lactoylglutathione Lyase, EC 4.4.1.5
   Reduced glutathione + methylglyoxal -> (R)-S-lactoylglutathionate(1-)  (cytosol)
   Genes: STR_RS07175 or gloA [WP_002951541.1]

Genes: WP_041827167.1, WP_041827111.1, STR_RS08830, STR_RS08850, STR_RS08840, STR_RS08835, STR_RS02095, STR_RS02090, alsS, H0506_RS08490, STR_RS08715, rpe, STR_RS08410, WP_011225876.1, STR_RS04380, WP_037623252.1, STR_RS04375, STR_RS04385, WP_011225875.1, WP_011227149.1, STR_RS04100, STR_RS07175, gloA, H0506_RS03260, WP_011227325.1, STR_RS06050, STR_RS03295, STR_RS07795, STR_RS07710, STR_RS03660, WP_011227066.1, STR_RS06825, WP_011227420.1